A KEGG organism pathway
Organism: Shewanella mangrovisoli (Prokaryotes > Bacteria > other Gammaproteobacteria > Shewanella)
Genes are placed on KEGG's reference pathway by orthology. The organism may not use every step.

## Reaction sequence 1
(1) Nitrate => Nitrite. Nitrite + Acceptor + H2O <=> Nitrate + Reduced acceptor (R00798, EC 1.7.99.-). Catalysed by nitrate reductase (cytochrome): napA (K0H60_09620), napA (K0H60_17170); nitrate reductase (cytochrome), electron transfer subunit: K0H60_09625, napB (K0H60_17185). Alternatively: 2 Ferrocytochrome + Nitrate <=> 2 Ferricytochrome + Nitrite + H2O (R03071, EC 1.9.6.1). Catalysed by nitrate reductase (cytochrome): napA.
(2) Nitrite => Ammonia. Ammonia + 2 H2O + 6 Ferricytochrome c <=> Nitrite + 6 Ferrocytochrome c + 6 H+ (R05712, EC 1.7.2.2). Catalysed by nitrite reductase (cytochrome c-552): nrfA (K0H60_03610).

## Further reactions
Nitric oxide => Nitrous oxide. 2 Nitric oxide + 2 Ferrocytochrome c + 2 H+ <=> Nitrous oxide + 2 Ferricytochrome c + H2O (R00294, EC 1.7.2.5). Catalysed by nitric oxide reductase subunit B: K0H60_04505.

This pathway is Nitrogen cycle - Shewanella mangrovisoli.
KEGG pathway smay01310
Class: Pathway map

This map is essentially the same as map00910 Nitrogen metabolism, but an emphasis here is how chemical compounds are transformed as a biogeochemical cycle and how different microorganisms are involved in specific transformation processes represented by KEGG module M numbers. They include: nitrogen fixation of converting atmospheric nitrogen to ammonia by diazotrophs, such as Rhizobium and Klebsiella, nitrification or oxidation of ammonia to nitrite and nitrate by denitrifying bacteria, such as Nitrosospira, denitrification or reduction of nitrate ultimately to molecular nitrogen by denitrifying bacteria, such as Pseudomonas, dissimilatory nitrate reduction from nitrate to ammonia by many bacteria including Enterobacteria, and annamox or anaerobic ammonium oxidation for conversion of nitrite and ammonium ion directly to molecular nitrogen by certain Planctomycetota. In the nitrogen cycle, eukaryotes are involved only in the energy-consuming assimilatory nitrate reduction. More details of organism groups responsible for each transformation step can be viewed from Taxonomy mapping.
